One subsystem of AUG25_reduced_model_CF_WT_P4_Bio142 (LewisLabUCSD/iCHO3K), a genome-scale metabolic model of an organism or community that the file does not name: 1237 reactions and 123 genes (part 1 of 7).

1. 3-hydroxyacyl-CoA dehydratase (n-C10:0)
   (s)-3-hydroxydecanoyl-coa <=> h2o + trans-dec-2-enoyl-coa  (mitochondrion)
   Genes: Ehhadh or Echs1

2. Trans-Dec-2-Enoyl Coenzyme A Reductase
   NADP+ + decanoyl-coa (n-c10:0coa) <=> H+ + NADPH + trans-dec-2-enoyl-coa  (mitochondrion)
   Genes: Pecr or Mecr

3. 3-hydroxyacyl-CoA dehydratase (n-3,C10:2)
   h2o + 2-trans-7-cis-decadienoyl-coa <=> (S)-3-hydroxy-(7Z)-decanoyl-CoA  (mitochondrion)
   Genes: Hadha

4. 3-hydroxyacyl-CoA dehydrogenase (n-3,C10:2)
   NAD+ + (S)-3-hydroxy-(7Z)-decanoyl-CoA => H+ + NADH + (S)-3-oxo-(7Z)-decanoyl-CoA  (mitochondrion)
   Genes: Hadha

5. acetyl-CoA C-acyltransferase (n-3,C10:2)
   CoA + (S)-3-oxo-(7Z)-decanoyl-CoA => acetyl-coa + 5-octenoyl coenzyme a  (mitochondrion)
   Genes: Acaa2 or Hadhb

6. acetyl-CoA C-acyltransferase (n-7,C14:1)
   CoA + 3-oxomyrist-7-enoyl coenzyme a <=> acetyl-coa + (5z)-dodecenoyl-coa  (mitochondrion)
   Genes: Acaa2 or Hadhb

7. acetyl-CoA C-acyltransferase (n-9,C18:1)
   CoA + 3-ketopalmitoleoyl-CoA <=> acetyl-coa + cis-7-tetradecenoyl-CoA  (mitochondrion)
   Genes: Acaa2 or Hadhb

8. Acetyl Coenzyme A C-Acyltransferase
   acetyl-coa + 4z,7z,10z-hexadecatrienoyl coenzyme a <=> CoA + 3-oxo-(6Z,9Z,12Z,15Z)-ocatadecatetraenoyl-CoA  (mitochondrion)
   Genes: Acaa2

9. acetyl-CoA C-acyltransferase (n-6,C18:3)
   CoA + 3-oxo-(6Z,9Z,12Z,15Z)-ocatadecatetraenoyl-CoA => acetyl-coa + 4z,7z,10z-hexadecatrienoyl coenzyme a  (mitochondrion)
   Genes: Acaa2 or Hadhb

10. acyl-CoA dehydrogenase (n-6,C16:3)
   FAD + 4z,7z,10z-hexadecatrienoyl coenzyme a => FADH2 + (2Z,4Z,7Z,10Z)-hexadecatetraenoyl-CoA  (mitochondrion)
   Genes: Acadl or Acadvl or Acad9

11. 2,4 Dienoyl-CoA reductase (n-6,C16:3)
   H+ + NADPH + (2Z,4Z,7Z,10Z)-hexadecatetraenoyl-CoA <=> NADP+ + 3z,7z,10z-hexadecatrienoyl coenzyme a  (mitochondrion)
   Genes: Decr1

12. Dodecenoyl-CoA isomerase (n-6,C16:3)
   trans,cis,cis-2,7,10-hexadecatrienoyl-coa <=> 3z,7z,10z-hexadecatrienoyl coenzyme a  (mitochondrion)
   Genes: Eci2 or Eci1

13. 2, 4-Dienoyl Coenzyme A Reductase (NADPH)
   H+ + NADPH + (2E,4Z,7Z,10Z)-hexadecatetraenoyl-CoA <=> NADP+ + 3z,7z,10z-hexadecatrienoyl coenzyme a  (mitochondrion)
   Genes: Decr1 or Decr2

14. Fatty Acid Beta Oxidation (C16:4->C16:3), Mitochondrial
   H+ + NADPH + (2Z,4Z,7Z,10Z)-hexadecatetraenoyl-CoA => NADP+ + 3,7,10-hexadecatrienoyl coenzyme a  (mitochondrion)
   Genes: Decr1

15. Isomerization (C16:3), Mitochondrial
   3,7,10-hexadecatrienoyl coenzyme a => 2,7,10-hexadecatrienoyl coenzyme a  (mitochondrion)
   Genes: Eci1

16. Fatty Acid Beta Oxidation (C16:3->C14:2), Mitochondrial
   h2o + CoA + NAD+ + 2,7,10-hexadecatrienoyl coenzyme a => acetyl-coa + H+ + NADH + cis,cis-myristo-5,8-dienoyl coenzyme a  (mitochondrion)
   Genes: Hadha and Hadhb

17. Acetyl Coenzyme A C-Acyltransferase
   CoA + 3-oxo-cis-8-tetradecenoyl coenzyme a <=> acetyl-coa + cis-6-dodecenoyl coenzyme a  (mitochondrion)
   Genes: Acaa2 or Hadhb or Scp2

18. Acyl Coenzyme A Oxidase
   o2 + cis-6-dodecenoyl coenzyme a => hydrogen peroxide + (2-trans,6-cis)-dodeca-2,6-dienoyl-CoA  (mitochondrion)
   Genes: Acox1

19. Dodecenoyl-CoA isomerase (n-6,C14:2)
   (2-trans,6-cis)-dodeca-2,6-dienoyl-CoA <=> cis,cis-3,6-dodecadienoyl coenzyme a  (mitochondrion)
   Genes: Eci2 or Eci1

20. Isomerization (C12:2), Mitochondrial
   cis,cis-3,6-dodecadienoyl coenzyme a => 2,6-dodecadienoyl coenzyme a  (mitochondrion)
   Genes: Eci1

21. Fatty Acid Beta Oxidation (C12:2->C10:1), Mitochondrial
   h2o + CoA + NAD+ + 2,6-dodecadienoyl coenzyme a => acetyl-coa + H+ + NADH + 4-cis-decenoyl-coa (c10:1 fatty acyl-coa, derived from c18:2)  (mitochondrion)
   Genes: (Echs1 or Hadh) and Hadha and (Acaa2 or Hadhb)

22. Acetyl Coenzyme A C-Acyltransferase
   CoA + 3-oxo-4(r),8-dimethyl-nonanoyl-coa <=> acetyl-coa + 2(r),6-dimethyl-heptanoyl coenzyme a  (mitochondrion)
   Genes: Acaa2 or Hadhb or Scp2

23. Alpha-Methylacyl Coenzyme A Racemase
   2(s),6-dimethyl-heptanoyl coenzyme a <=> 2(r),6-dimethyl-heptanoyl coenzyme a  (mitochondrion)
   Genes: LOC100758278

24. Acetyl Coenzyme A C-Acyltransferase
   CoA + 3-oxo-4-methyl-pentanoyl coenzyme a <=> acetyl-coa + isobutyryl-coa  (mitochondrion)
   Genes: Acaa2 or Hadhb or Scp2

25. Beta oxidation of fatty acid
   h2o + CoA + NAD+ + NADPH + FAD + 4-cis-decenoyl-coa (c10:1 fatty acyl-coa, derived from c18:2) => acetyl-coa + NADH + NADP+ + FADH2 + octanoyl-coa (n-c8:0coa)  (mitochondrion)
   Genes: Acadm or Acadl or (Acadvl and Hadha and Hadhb and Decr1 and Eci1) or LOC100773350 or Eci2

26. Trans-2-enoyl-CoA reductase (NADPH) (C8:0), EC 1.3.1.38, 1.3.1.8
   H+ + NADPH + (2e)-octenoyl coenzyme a <=> NADP+ + octanoyl-coa (n-c8:0coa)  (mitochondrion)
   Genes: Mecr

27. mitochondrial acyl-CoA thioesterase (C8:0)
   h2o + octanoyl-coa (n-c8:0coa) => CoA + H+ + octanoate (n-c8:0)  (mitochondrion)
   Genes: Acot7 or Them4 or Acot13

28. fatty-acid--CoA ligase (n-C8:0), mitochondrial
   CoA + atp c10h12n5o13p3 + octanoate (n-c8:0) => amp c10h12n5o7p + diphosphate + octanoyl-coa (n-c8:0coa)  (mitochondrion)
   Genes: LOC100767739 or LOC100767354 or Acsm3 or Acsf2

29. Fatty Acid Beta Oxidation (C8->C6), Mitochondrial
   h2o + CoA + NAD+ + FAD + octanoyl-coa (n-c8:0coa) => acetyl-coa + H+ + NADH + FADH2 + hexanoyl-coa (n-c6:0coa)  (mitochondrion)
   Genes: Acadm and Echs1 and Hadh and Acaa2

30. Transport of Hexanoyl Coenzyme A (N-C6:0CoA) from Mitochondria into Cytosol
   hexanoyl-coa (n-c6:0coa) [mitochondrion] => hexanoyl coenzyme a (n-c6:0coenzyme a) [cytosol]
   Genes: Dbi

31. Production of Hexanoylcarnitine
   hexanoyl coenzyme a (n-c6:0coenzyme a) + l-carnitine <=> CoA + hexanoyl carnitine  (cytosol)
   Genes: Cpt1a or Cpt1b or Cpt1c

32. acyl-CoA dehydrogenase (n-C6:0)
   FAD + hexanoyl-coa (n-c6:0coa) => FADH2 + trans-hex-2-enoyl-coa  (mitochondrion)
   Genes: Acads or Acadm or Acadsb or Acadl

33. 3-hydroxyacyl-CoA dehydratase (n-C6:0)
   h2o + trans-hex-2-enoyl-coa <=> (S)-3-Hydroxyhexanoyl-CoA  (mitochondrion)
   Genes: Hadha

34. 3-hydroxyacyl-CoA dehydrogenase (n-C6:0)
   NAD+ + (S)-3-Hydroxyhexanoyl-CoA => H+ + NADH + 3-oxohexanoyl-coa  (mitochondrion)
   Genes: Hadha or Ehhadh or Hadh or Hsd17b10 or Hadhb

35. acetyl-CoA C-acyltransferase (n-C6:0)
   CoA + 3-oxohexanoyl-coa => acetyl-coa + butanoyl-coa  (mitochondrion)
   Genes: Acaa2 or Hadhb or Scp2

36. Dodecenoyl-CoA isomerase (n-3,C8:1)
   trans-hex-2-enoyl-coa <=> 3-hexenoyl coenzyme a  (mitochondrion)
   Genes: Eci2 or Eci1

37. Beta oxidation of fatty acid
   h2o + CoA + NAD+ + 3-hexenoyl coenzyme a => acetyl-coa + H+ + NADH + butanoyl-coa  (mitochondrion)
   Genes: (Eci1 or LOC100773350 or Eci2) and Hadha and Hadhb

38. Trans-Hex-2-Enoyl Coenzyme A Reductase
   H+ + NADPH + trans-hex-2-enoyl-coa <=> NADP+ + hexanoyl-coa (n-c6:0coa)  (mitochondrion)
   Genes: Pecr or Mecr

39. acyl-CoA dehydrogenase (n-C8:0)
   FAD + octanoyl-coa (n-c8:0coa) => FADH2 + (2e)-octenoyl coenzyme a  (mitochondrion)
   Genes: Acadm or Acadl

40. Trans-Oct-2-Enoyl Coenzyme A Reductase
   NADP+ + octanoyl-coa (n-c8:0coa) <=> H+ + NADPH + (2e)-octenoyl coenzyme a  (mitochondrion)
   Genes: Pecr or Mecr

41. 3-hydroxyacyl-CoA dehydratase (n-C8:0)
   h2o + (2e)-octenoyl coenzyme a <=> (s)-3-hydroxyoctanoyl-coa  (mitochondrion)
   Genes: Hadha

42. 3-hydroxyacyl-CoA dehydrogenase (n-C8:0)
   NAD+ + (s)-3-hydroxyoctanoyl-coa => H+ + NADH + 3-oxo-octanoyl coenzyme a  (mitochondrion)
   Genes: Hadha or Ehhadh or Hadh or Hsd17b10 or Hadhb

43. acetyl-CoA C-acyltransferase (n-C8:0)
   CoA + 3-oxo-octanoyl coenzyme a => acetyl-coa + hexanoyl-coa (n-c6:0coa)  (mitochondrion)
   Genes: Acaa2 or Hadhb or Scp2

44. acyl-CoA dehydrogenase (n-6,C10:1)
   FAD + 4-cis-decenoyl-coa (c10:1 fatty acyl-coa, derived from c18:2) => FADH2 + 2-trans-4-cis-decadienoyl-coa  (mitochondrion)
   Genes: Acadl or Acadvl or Acad9

45. 2,4 Dienoyl-CoA reductase (n-6,C10:1)
   H+ + NADPH + 2-trans-4-cis-decadienoyl-coa <=> NADP+ + trans-3-decenoyl-CoA  (mitochondrion)
   Genes: Decr1

46. Beta oxidation fatty acid
   h2o + CoA + NAD+ + trans-3-decenoyl-CoA => acetyl-coa + H+ + NADH + octanoyl-coa (n-c8:0coa)  (mitochondrion)
   Genes: (Eci1 or LOC100773350 or Eci2) and Hadha and Hadhb

47. 2, 4-Dienoyl Coenzyme A Reductase (NADPH)
   H+ + NADH + 2-trans-4-cis-decadienoyl-coa => NAD+ + trans-3-decenoyl-CoA  (mitochondrion)
   Genes: Decr1 or Decr2

48. Dodecenoyl Coenzyme A Isomerase
   2 H+ + FAD + cis,cis-3,6-dodecadienoyl coenzyme a => FADH2 + (2-trans,6-cis)-dodeca-2,6-dienoyl-CoA  (mitochondrion)
   Genes: Ech1 or Eci1 or Eci2

49. 3-hydroxyacyl-CoA dehydratase (n-6,C12:2)
   h2o + (2-trans,6-cis)-dodeca-2,6-dienoyl-CoA <=> (3s)-3-hydroxydodec-cis-6-enoyl-coa  (mitochondrion)
   Genes: Hadha

50. 3-hydroxyacyl-CoA dehydrogenase (n-6,C12:1)
   NAD+ + (3s)-3-hydroxydodec-cis-6-enoyl-coa => H+ + NADH + 3-oxolaur-6-cis-enoyl-coa  (mitochondrion)
   Genes: Hadha or Hadh

51. acetyl-CoA C-acyltransferase (n-6,C12:1)
   CoA + 3-oxolaur-6-cis-enoyl-coa => acetyl-coa + trans4decenoyl coenzyme a  (mitochondrion)
   Genes: Acaa2 or Hadhb

52. acyl-CoA dehydrogenase (n-6,C10:1)
   FAD + trans4decenoyl coenzyme a => FADH2 + cis2trans4decadienoyl coenzyme a  (mitochondrion)
   Genes: Acadm or Acadl or Acadvl or Acad9

53. 3-hydroxyacyl-CoA dehydrogenase (n-6,C10:1)
   H+ + NADH + cis2trans4decadienoyl coenzyme a => NAD+ + trans-3-decenoyl-CoA  (mitochondrion)
   Genes: Hadha or Hadh

54. acetyl-CoA C-acyltransferase (n-6,C12:1)
   CoA + 3-oxolaur-6-cis-enoyl-coa => acetyl-coa + 4-cis-decenoyl-coa (c10:1 fatty acyl-coa, derived from c18:2)  (mitochondrion)
   Genes: Acaa2 or Hadhb

55. Fatty Acid Beta Oxidation (C14:2->C12:2), Mitochondrial
   h2o + CoA + NAD+ + FAD + cis,cis-myristo-5,8-dienoyl coenzyme a => acetyl-coa + H+ + NADH + FADH2 + cis,cis-3,6-dodecadienoyl coenzyme a  (mitochondrion)
   Genes: Acadvl and Hadha and Hadhb

56. acyl-CoA dehydrogenase (n-6,C14:2)
   FAD + cis,cis-myristo-5,8-dienoyl coenzyme a => FADH2 + trans-2-cis,cis-5,8-tetradecatrienoyl coenzyme a  (mitochondrion)
   Genes: Acadm or Acadl

57. 3-hydroxyacyl-CoA dehydratase (n-6,C14:2)
   h2o + trans-2-cis,cis-5,8-tetradecatrienoyl coenzyme a <=> 3(s)-hydroxy-5z,8z-tetradecadienoyl coenzyme a  (mitochondrion)
   Genes: Hadha

58. 3-hydroxyacyl-CoA dehydrogenase (n-6,C14:2)
   NAD+ + 3(s)-hydroxy-5z,8z-tetradecadienoyl coenzyme a => H+ + NADH + 3-oxo-cis,cis-5,8-tetradecadienoyl-coa  (mitochondrion)
   Genes: Hadha

59. acetyl-CoA C-acyltransferase (n-6,C14:2)
   CoA + 3-oxo-cis,cis-5,8-tetradecadienoyl-coa => acetyl-coa + cis,cis-3,6-dodecadienoyl coenzyme a  (mitochondrion)
   Genes: Acaa2 or Hadhb

60. Dodecenoyl Coenzyme A Isomerase
   trans-2-cis,cis-5,8-tetradecatrienoyl coenzyme a <=> (3e,5z,8z)-tetradecatrienoyl coenzyme a  (mitochondrion)
   Genes: Eci1 or Eci2 or Ehhadh

61. RE3000M
   (3e,5z,8z)-tetradecatrienoyl coenzyme a <=> trans-2-cis,cis-4,8-tetradecatrienoyl coenzyme a  (mitochondrion)
   Genes: Ech1

62. 2,4-Dienoyl Coenzyme A Reductase (NADPH)
   H+ + NADPH + trans-2-cis,cis-4,8-tetradecatrienoyl coenzyme a <=> NADP+ + trans-3-cis-8-tetradecadienoyl coenzyme a  (mitochondrion)
   Genes: Decr1

63. Dodecenoyl Coenzyme A Isomerase
   trans-2-cis-8-tetradecadienoyl coenzyme a <=> trans-3-cis-8-tetradecadienoyl coenzyme a  (mitochondrion)
   Genes: Eci1 or Eci2 or Ehhadh

64. Medium-Chain Acyl Coenzyme A Dehydrogenase
   o2 + 4z,7z,10z-hexadecatrienoyl coenzyme a => hydrogen peroxide + (2E,4Z,7Z,10Z)-hexadecatetraenoyl-CoA  (mitochondrion)
   Genes: Acadvl or Acadl or Acadm or Acad9

65. acetyl-CoA C-acyltransferase (n-3,C18:4)
   CoA + 3-oxo-(6Z,9Z,12Z,15Z)-ocatadecatetraenoyl-CoA => acetyl-coa + (4Z,7Z,10Z,13Z)-hexadecatetraenoyl-CoA  (mitochondrion)
   Genes: Acaa2 or Hadhb

66. acyl-CoA dehydrogenase (n-3,C16:4)
   FAD + (4Z,7Z,10Z,13Z)-hexadecatetraenoyl-CoA => FADH2 + (2Z,4Z,7Z,10Z,13Z)-hexadecapentenoyl-CoA  (mitochondrion)
   Genes: Acadl or Acadvl or Acad9

67. 2,4 Dienoyl-CoA reductase (n-3,C16:4)
   H+ + NADPH + (2Z,4Z,7Z,10Z,13Z)-hexadecapentenoyl-CoA <=> NADP+ + (3Z,7Z,10Z,13Z)-hexadecatetraenoyl-CoA  (mitochondrion)
   Genes: Decr1

68. Dodecenoyl-CoA isomerase (n-3,C16:4)
   2,7,10,13-hexadecatetraenoyl coenzyme a <=> (3Z,7Z,10Z,13Z)-hexadecatetraenoyl-CoA  (mitochondrion)
   Genes: Eci2 or Eci1

69. acyl-CoA dehydrogenase (n-7,C14:1)
   FAD + cis-7-tetradecenoyl-CoA <=> FADH2 + trans,cis-myristo-2,7-dienoyl coenzyme a  (mitochondrion)
   Genes: Acadm or Acadl or Acadvl or Acad9

70. 3-hydroxyacyl-CoA dehydratase (n-7,C14:1)
   h2o + trans,cis-myristo-2,7-dienoyl coenzyme a <=> (S)-3-hydroxy-(7Z)-tetradecenoyl-CoA  (mitochondrion)
   Genes: Hadha

71. 3-hydroxyacyl-CoA dehydrogenase (n-7,C14:1)
   NAD+ + (S)-3-hydroxy-(7Z)-tetradecenoyl-CoA <=> H+ + NADH + 3-oxomyrist-7-enoyl coenzyme a  (mitochondrion)
   Genes: Hsd17b10 or Hadha or Hadh

72. Transport of 3-Hydroxytetradecenoyl Coenzyme A from Mitochondria into Cytosol
   (S)-3-hydroxy-(7Z)-tetradecenoyl-CoA [mitochondrion] <=> (S)-3-hydroxy-(7Z)-tetradecenoyl-CoA [cytosol]
   Genes: Dbi

73. Production of 3-Hydroxytetradecenoyl Carnitine
   l-carnitine + (S)-3-hydroxy-(7Z)-tetradecenoyl-CoA <=> CoA + 3-hydroxy tetradecenoyl-7-carnitine  (cytosol)
   Genes: Cpt1a or Cpt1b or Cpt1c

74. Excretion of 3-Hydroxy Tetradecenoyl-7-Carnitine
   3-hydroxy tetradecenoyl-7-carnitine [cytosol] => 3-hydroxy tetradecenoyl-7-carnitine [extracellular space]
   Genes: LOC100755796

75. Beta oxidation fatty acid
   h2o + CoA + NAD+ + FAD + cis-7-tetradecenoyl-CoA => acetyl-coa + H+ + NADH + FADH2 + (5e)c12:1 fatty acyl-coa, derived from c18:1  (mitochondrion)
   Genes: Acadl and Hadha and Hadhb

76. Beta oxidation fatty acid
   h2o + CoA + NAD+ + FAD + (5e)c12:1 fatty acyl-coa, derived from c18:1 => acetyl-coa + H+ + NADH + FADH2 + trans-3-decenoyl-CoA  (mitochondrion)
   Genes: (Acadm or Acadl or Acadvl) and Hadha and Hadhb

77. acyl-CoA dehydrogenase (n-5,C12:1)
   FADH2 + (5z)-dodecenoyl-coa <=> FAD + trans,cis-dodeca-2,5-dienoyl coenzyme a  (mitochondrion)
   Genes: Acadl or Acadvl or Acad9

78. RE2915M
   FADH2 + trans,cis-dodeca-2,5-dienoyl coenzyme a <=> FAD + (5z)-dodecenoyl-coa  (mitochondrion)
   Genes: Acadm or Acadl or Acadsb or Acad11

79. Fatty Acid Beta Oxidation (C12:1->C10:1), Mitochondrial
   h2o + CoA + NAD+ + FAD + (5z)-dodecenoyl-coa => acetyl-coa + H+ + NADH + FADH2 + trans-3-decenoyl-CoA  (mitochondrion)
   Genes: Acadm and Echs1 and Hadh and Acaa2

80. Dodecenoyl Coenzyme A Isomerase
   trans-dodec-2-enoyl-coa <=> (5z)-dodecenoyl-coa  (mitochondrion)
   Genes: Ech1 or Eci1 or Eci2

81. acyl-CoA dehydrogenase (n-3,C8:1)
   FAD + 5-octenoyl coenzyme a => FADH2 + (2e,5z)-octadienoyl-coa  (mitochondrion)
   Genes: Acads or Acadm or Acadsb or Acadl

82. 3-hydroxyacyl-CoA dehydratase (n-3,C8:1)
   h2o + (2e,5z)-octadienoyl-coa <=> 3(S)-hydroxy-(5Z)-Octenoyl-CoA  (mitochondrion)
   Genes: Hadha

83. 3-hydroxyacyl-CoA dehydrogenase (n-3,C8:1)
   NAD+ + 3(S)-hydroxy-(5Z)-Octenoyl-CoA => H+ + NADH + 3-oxo-(5Z)-Octenoyl-CoA  (mitochondrion)
   Genes: Hadha

84. acetyl-CoA C-acyltransferase (n-3,C8:1)
   CoA + 3-oxo-(5Z)-Octenoyl-CoA => acetyl-coa + 3-hexenoyl coenzyme a  (mitochondrion)
   Genes: Acaa2 or Hadhb

85. Fatty Acid Beta Oxidation (C8:1->C6:1), Mitochondrial
   h2o + CoA + NAD+ + FAD + 5-octenoyl coenzyme a => acetyl-coa + H+ + NADH + FADH2 + 3-hexenoyl coenzyme a  (mitochondrion)
   Genes: Acadm and Echs1 and Hadh and Acaa2

86. 3-hydroxyacyl-CoA dehydratase (n-3,C10:2)
   h2o + 2-trans-7-cis-decadienoyl-coa <=> (S)-3-hydroxy-(7Z)-decanoyl-CoA  (peroxisome)
   Genes: Hsd17b4 or Ehhadh

87. 3-hydroxyacyl-CoA dehydrogenase (n-3,C10:2)
   NAD+ + (S)-3-hydroxy-(7Z)-decanoyl-CoA => H+ + NADH + (S)-3-oxo-(7Z)-decanoyl-CoA  (peroxisome)
   Genes: Hsd17b4 or Ehhadh

88. acetyl-CoA C-acyltransferase (n-3,C10:2)
   CoA + (S)-3-oxo-(7Z)-decanoyl-CoA => acetyl-coa + 5-octenoyl coenzyme a  (peroxisome)
   Genes: LOC100754813 or LOC100753943

89. carnitine O-acetyltransferase, reverse direction, peroxisomal, EC 2.3.1.7
   acetyl-coa + l-carnitine <=> CoA + o acetylcarnitine c9h17no4  (peroxisome)
   Genes: Crat

90. Acetyl Coenzyme A C-Acyltransferase
   CoA + 3-ketopalmitoleoyl-CoA <=> acetyl-coa + cis-7-tetradecenoyl-CoA  (peroxisome)
   Genes: LOC100754813 or Scp2

91. Acetyl Coenzyme A C-Acyltransferase
   CoA + 3-oxomyrist-7-enoyl coenzyme a <=> acetyl-coa + (5z)-dodecenoyl-coa  (peroxisome)
   Genes: LOC100754813 or Scp2

92. Acetyl Coenzyme A C-Acyltransferase
   2 H+ + CoA + (6Z,9Z,12Z,15Z,18Z)-3-oxotetracosapentaenoyl-CoA(4-) <=> acetyl-coa + adrenyl coenzyme a  (peroxisome)
   Genes: LOC100754813 or Scp2

93. fatty acyl-CoA desaturase (n-C22:4CoA -> n-C22:5CoA)
   o2 + H+ + NADH + adrenyl coenzyme a => 2 h2o + NAD+ + docosa-4,7,10,13,16-pentaenoyl coenzyme a  (peroxisome)
   Genes: Fads2 or Fads3

94. acyl-CoA oxidase (n-3,C22:5)
   o2 + docosa-4,7,10,13,16-pentaenoyl coenzyme a => hydrogen peroxide + (2Z,4Z,7Z,10Z,13Z,16Z)-docosahexaenoyl-CoA  (peroxisome)
   Genes: Acox1

95. 2,4 Dienoyl-CoA reductase (n-3,C22:5)
   H+ + NADPH + (2Z,4Z,7Z,10Z,13Z,16Z)-docosahexaenoyl-CoA <=> NADP+ + (3Z,7Z,10Z,13Z,16Z)-docosapentaenoyl-CoA  (peroxisome)
   Genes: Decr2 or Pecr

96. Dodecenoyl-CoA isomerase (n-3,C22:5)
   2e,7z,10z,13z,16z-docosapentaenoyl-coa <=> (3Z,7Z,10Z,13Z,16Z)-docosapentaenoyl-CoA  (peroxisome)
   Genes: Eci2 or Ehhadh

97. Beta Oxidation of Long Chain Fatty Acid
   h2o + o2 + CoA + NAD+ + docosa-4,7,10,13,16-pentaenoyl coenzyme a => hydrogen peroxide + H+ + acetyl-coa + NADH + timnodonyl coenzyme a  (peroxisome)
   Genes: Acox1 and (Hsd17b4 or Ehhadh) and (Scp2 or LOC100753943 or LOC100754813) and Decr2

98. acyl-CoA oxidase (n-3,C20:5)
   o2 + timnodonyl coenzyme a => hydrogen peroxide + (2Z,5Z,8Z,11Z,14Z,17Z)-eicosahexaenoyl-CoA  (peroxisome)
   Genes: Acox1

99. 3-hydroxyacyl-CoA dehydratase (n-3,C20:5)
   h2o + (2Z,5Z,8Z,11Z,14Z,17Z)-eicosahexaenoyl-CoA <=> (S)-3-hyroxy-(5Z,8Z,11Z,14Z,17Z)-eicosapentaenoyl-CoA  (peroxisome)
   Genes: Hsd17b4 or Ehhadh

100. 3-hydroxyacyl-CoA dehydrogenase (n-3,C20:5)
   NAD+ + (S)-3-hyroxy-(5Z,8Z,11Z,14Z,17Z)-eicosapentaenoyl-CoA => H+ + NADH + 3-oxo-(5Z,8Z,11Z,14Z,17Z)-eicosapentaenoyl-CoA  (peroxisome)
   Genes: Hsd17b4 or Ehhadh

101. acetyl-CoA C-acyltransferase (n-3,C20:5)
   CoA + 3-oxo-(5Z,8Z,11Z,14Z,17Z)-eicosapentaenoyl-CoA => acetyl-coa + (3z,6z,9z,12z,15z)-octadecapentaenoyl-coa (c18:5 fatty acyl-coa, derived from c20:5)  (peroxisome)
   Genes: LOC100754813 or LOC100753943

102. Dodecenoyl-CoA isomerase (n-3,C18:5)
   (2Z,6Z,9Z,12Z,15Z)-octadecapentenoyl-CoA <=> (3z,6z,9z,12z,15z)-octadecapentaenoyl-coa (c18:5 fatty acyl-coa, derived from c20:5)  (peroxisome)
   Genes: Eci2 or Ehhadh

103. Beta oxidation of fatty acid
   h2o + CoA + NAD+ + (3z,6z,9z,12z,15z)-octadecapentaenoyl-coa (c18:5 fatty acyl-coa, derived from c20:5) => H+ + acetyl-coa + NADH + (4Z,7Z,10Z,13Z)-hexadecatetraenoyl-CoA  (peroxisome)
   Genes: Hsd17b4 or (Ehhadh and Scp2) or LOC100753943 or LOC100754813

104. acyl-CoA oxidase (n-3,C16:4)
   o2 + (4Z,7Z,10Z,13Z)-hexadecatetraenoyl-CoA => hydrogen peroxide + (2Z,4Z,7Z,10Z,13Z)-hexadecapentenoyl-CoA  (peroxisome)
   Genes: Acox1

105. 2,4 Dienoyl-CoA reductase (n-3,C16:4)
   H+ + NADPH + (2Z,4Z,7Z,10Z,13Z)-hexadecapentenoyl-CoA <=> NADP+ + (3Z,7Z,10Z,13Z)-hexadecatetraenoyl-CoA  (peroxisome)
   Genes: Decr2 or Pecr

106. Dodecenoyl-CoA isomerase (n-3,C16:4)
   (3Z,7Z,10Z,13Z)-hexadecatetraenoyl-CoA <=> (2Z,7Z,10Z,13Z)-hexadecatetraenoyl-CoA  (peroxisome)
   Genes: Eci2 or Ehhadh

107. 3-hydroxyacyl-CoA dehydratase (n-3,C16:3)
   h2o + (2Z,7Z,10Z,13Z)-hexadecatetraenoyl-CoA <=> (S)-3-hydroxy-(7Z,10Z,13Z)-hexadecatrienoyl-CoA  (peroxisome)
   Genes: Hsd17b4 or Ehhadh

108. 3-hydroxyacyl-CoA dehydrogenase (n-3,C16:3)
   NAD+ + (S)-3-hydroxy-(7Z,10Z,13Z)-hexadecatrienoyl-CoA => H+ + NADH + 3-oxo-(7Z,10Z,13Z)-hexadecatrienoyl-CoA  (peroxisome)
   Genes: Hsd17b4 or Ehhadh

109. acetyl-CoA C-acyltransferase (n-3,C16:3)
   CoA + 3-oxo-(7Z,10Z,13Z)-hexadecatrienoyl-CoA => acetyl-coa + cis,cis,cis-5,8,11-tetradecatrienoyl-coa  (peroxisome)
   Genes: LOC100754813 or LOC100753943

110. acyl-CoA oxidase (n-3,C14:3)
   o2 + cis,cis,cis-5,8,11-tetradecatrienoyl-coa => hydrogen peroxide + (2Z,5Z,8Z,11Z)-tetradecatetraenoyl-CoA  (peroxisome)
   Genes: Acox1

111. 3-hydroxyacyl-CoA dehydratase (n-3,C14:3)
   h2o + (2Z,5Z,8Z,11Z)-tetradecatetraenoyl-CoA <=> (S)-3-hydroxy-(5Z,8Z,11Z)-tetradecatrienoyl-CoA  (peroxisome)
   Genes: Hsd17b4 or Ehhadh

112. 3-hydroxyacyl-CoA dehydrogenase (n-3,C14:3)
   NAD+ + (S)-3-hydroxy-(5Z,8Z,11Z)-tetradecatrienoyl-CoA => H+ + NADH + 3-oxo-(5Z,8Z,11Z)-tetradecatrienoyl-CoA  (peroxisome)
   Genes: Hsd17b4 or Ehhadh

113. acetyl-CoA C-acyltransferase (n-3,C14:3)
   CoA + 3-oxo-(5Z,8Z,11Z)-tetradecatrienoyl-CoA => acetyl-coa + cis,cis,cis-3,6,9-dodecatrienoyl-coa  (peroxisome)
   Genes: LOC100754813 or LOC100753943

114. Dodecenoyl-CoA isomerase (n-3,C12:3)
   cis,cis,cis-3,6,9-dodecatrienoyl-coa <=> (2e,6z,9z)-dodecatrienoyl-coa  (peroxisome)
   Genes: Eci2 or Ehhadh

115. 3-hydroxyacyl-CoA dehydratase (n-3,C12:3)
   h2o + (2e,6z,9z)-dodecatrienoyl-coa <=> (S)-3-hydroxy-(6Z,9Z)-dodecadienoyl-CoA  (peroxisome)
   Genes: Hsd17b4 or Ehhadh

116. 3-hydroxyacyl-CoA dehydrogenase (n-3,C12:3)
   NAD+ + (S)-3-hydroxy-(6Z,9Z)-dodecadienoyl-CoA => H+ + NADH + (S)-3-hydroxy-(6Z,9Z)-dodecadienoyl-CoA  (peroxisome)
   Genes: Hsd17b4 or Ehhadh

117. acetyl-CoA C-acyltransferase (n-3,C12:3)
   CoA + (S)-3-hydroxy-(6Z,9Z)-dodecadienoyl-CoA => acetyl-coa + (4z,7z)-decadienoyl-coa  (peroxisome)
   Genes: LOC100754813 or LOC100753943

118. acyl-CoA oxidase (n-3,C10:2)
   o2 + (4z,7z)-decadienoyl-coa => hydrogen peroxide + 2-trans-4-cis-7-cis-decatrienoyl-coa  (peroxisome)
   Genes: Acox1

119. 2,4 Dienoyl-CoA reductase (n-3,C10:2)
   H+ + NADPH + 2-trans-4-cis-7-cis-decatrienoyl-coa <=> NADP+ + (3z,7z)-decadienoyl-coa  (peroxisome)
   Genes: Decr2 or Pecr

120. Dodecenoyl-CoA isomerase (n-3,C10:2)
   2-trans-7-cis-decadienoyl-coa <=> (3z,7z)-decadienoyl-coa  (peroxisome)
   Genes: Eci2 or Ehhadh

121. Fatty Acid Beta Oxidation (C12:3->C10:2), Peroxisomal
   h2o + CoA + NAD+ + (2e,6z,9z)-dodecatrienoyl-coa => H+ + acetyl-coa + NADH + (4z,7z)-decadienoyl-coa  (peroxisome)
   Genes: (Hsd17b4 or Ehhadh) and (Scp2 or LOC100753943 or LOC100754813)

122. Beta oxidation of fatty acid
   h2o + CoA + NAD+ + cis,cis,cis-3,6,9-dodecatrienoyl-coa => H+ + acetyl-coa + NADH + (4z,7z)-decadienoyl-coa  (peroxisome)
   Genes: Hsd17b4 or (Ehhadh and Scp2) or LOC100753943 or LOC100754813

123. Beta Oxidation of Long Chain Fatty Acid
   h2o + CoA + NAD+ + timnodonyl coenzyme a => H+ + acetyl-coa + NADH + stearidonyl coenzyme a  (peroxisome)
   Genes: (Hsd17b4 or Ehhadh) and (Scp2 or LOC100753943 or LOC100754813)

124. peroxisomal acyl-CoA thioesterase (C18:4)
   h2o + stearidonyl coenzyme a => H+ + CoA + stearidonic acid c18:4, n-3  (peroxisome)
   Genes: Them5 or LOC100773433

125. fatty-acid--CoA ligase (n-C18:4)
   CoA + atp c10h12n5o13p3 + stearidonic acid c18:4, n-3 => diphosphate + amp c10h12n5o7p + stearidonyl coenzyme a  (peroxisome)
   Genes: Acsl1 or Acsl3 or Acsl4 or Acsl5 or Acsl6 or Acsbg1 or Acsbg2 or LOC100773414

126. peroxisomal acyl-CoA thioesterase (C22:4), EC 3.1.2.-
   h2o + adrenyl coenzyme a => H+ + CoA + adrenic acid; 7z,10z,13z,16z-docosatetraenoic acid  (peroxisome)
   Genes: LOC100761464 or LOC100773433 or Acot11 or Acot13 or Acot9 or Yod1 or Acot6 or LOC100774836

127. fatty-acid--CoA ligase (n-C22:4)
   CoA + atp c10h12n5o13p3 + adrenic acid; 7z,10z,13z,16z-docosatetraenoic acid => diphosphate + adrenyl coenzyme a + amp c10h12n5o7p  (peroxisome)
   Genes: Acsl1 or Acsl3 or Slc27a2 or Slc27a2 or Acsl4 or Acsl6 or LOC100772169 or Acsbg2 or Acsl5 or LOC100773414

128. Dodecenoyl Coenzyme A Isomerase
   trans-dodec-2-enoyl-coa <=> (5z)-dodecenoyl-coa  (peroxisome)
   Genes: Ehhadh or Eci1 or Eci2

129. RE2914X
   FAD + cis-7-tetradecenoyl-CoA <=> FADH2 + trans,cis-myristo-2,7-dienoyl coenzyme a  (peroxisome)
   Genes: Acox1 or Acox3

130. Enoyl Coenzyme A Hydratase
   h2o + trans,cis-myristo-2,7-dienoyl coenzyme a <=> (S)-3-hydroxy-(7Z)-tetradecenoyl-CoA  (peroxisome)
   Genes: Ehhadh

131. 3-Hydroxyacyl Coenzyme A Dehydrogenase
   NAD+ + (S)-3-hydroxy-(7Z)-tetradecenoyl-CoA <=> H+ + NADH + 3-oxomyrist-7-enoyl coenzyme a  (peroxisome)
   Genes: Hsd17b4 or Ehhadh

132. acyl-CoA oxidase (n-3,C8:1)
   o2 + 5-octenoyl coenzyme a => hydrogen peroxide + (2e,5z)-octadienoyl-coa  (peroxisome)
   Genes: Acox1

133. 3-hydroxyacyl-CoA dehydratase (n-3,C8:1)
   h2o + (2e,5z)-octadienoyl-coa <=> 3(S)-hydroxy-(5Z)-Octenoyl-CoA  (peroxisome)
   Genes: Hsd17b4 or Ehhadh

134. 3-hydroxyacyl-CoA dehydrogenase (n-3,C8:1)
   NAD+ + 3(S)-hydroxy-(5Z)-Octenoyl-CoA => H+ + NADH + 3-oxo-(5Z)-Octenoyl-CoA  (peroxisome)
   Genes: Hsd17b4 or Ehhadh

135. acetyl-CoA C-acyltransferase (n-3,C8:1)
   CoA + 3-oxo-(5Z)-Octenoyl-CoA => acetyl-coa + 3-hexenoyl coenzyme a  (peroxisome)
   Genes: LOC100754813 or LOC100753943

136. Dodecenoyl-CoA isomerase (n-3,C8:1)
   trans-hex-2-enoyl-coa <=> 3-hexenoyl coenzyme a  (peroxisome)
   Genes: Eci2 or Ehhadh

137. Beta oxidation of fatty acid
   l-carnitine + 5-octenoyl coenzyme a => CoA + c8:1fatty acyl-carnitine, derived from c18:3  (peroxisome)
   Genes: Crat or Crot

138. Beta oxidation of fatty acid
   c8:1fatty acyl-carnitine, derived from c18:3 [peroxisome] => c8:1fatty acyl-carnitine, derived from c18:3 [cytosol]

139. Beta oxidation of fatty acid
   c8:1fatty acyl-carnitine, derived from c18:3 [cytosol] => c8:1fatty acyl-carnitine, derived from c18:3 [mitochondrion]
   Genes: Slc25a20

140. C8:1 (from C18:3) transport into the mitochondria
   CoA + c8:1fatty acyl-carnitine, derived from c18:3 => l-carnitine + 5-octenoyl coenzyme a  (mitochondrion)
   Genes: Cpt2

141. Carnitine O-Acetyltransferase
   CoA + tetradecanoylcarnitine <=> l-carnitine + tetradecanoyl-coa (n-c14:0coa)  (mitochondrion)
   Genes: Crat or Cpt2

142. Palmitoyl Coenzyme A:L-Carnitine O-Palmitoyltransferase
   2 H+ + l-carnitine + hexadec-2-enoyl-CoA <=> CoA + L-Palmitoylcarnitine  (mitochondrion)
   Genes: Cpt1a or Cpt2

143. Palmitoyl-CoA:L-carnitine O-palmitoyltransferase Fatty acid metabolism EC:2.3.1.21
   CoA + L-Palmitoylcarnitine => l-carnitine + palmitoyl-coa (n-c16:0coa)  (mitochondrion)
   Genes: Cpt1a and Cpt2

144. Fatty Acid Beta Oxidation (C16->C16Oh), Mitochondrial
   h2o + FAD + palmitoyl-coa (n-c16:0coa) => FADH2 + 3-hydroxyhexadecanoylcoa  (mitochondrion)
   Genes: Acadvl and Hadha

145. (S)-3-Hydroxyhexadecanoyl-CoA:NAD+ oxidoreductase Fatty acid elongation in mitochondria / Fatty acid metabolism EC:1.1.1.211 EC:1.1.1.35
   NAD+ + 3-hydroxyhexadecanoylcoa => H+ + NADH + 3-oxohexadecanoyl-coa  (mitochondrion)
   Genes: Hadha or Ehhadh or Hadh

146. myristoyl-CoA:acetylCoA C-myristoyltransferase Fatty acid elongation in mitochondria / Fatty acid metabolism EC:2.3.1.16
   CoA + 3-oxohexadecanoyl-coa => acetyl-coa + tetradecanoyl-coa (n-c14:0coa)  (mitochondrion)
   Genes: Hadhb or Scp2

147. acyl-CoA dehydrogenase (n-C14:0)
   FAD + tetradecanoyl-coa (n-c14:0coa) => FADH2 + (2e)-tetradecenoyl coenzyme a  (mitochondrion)
   Genes: Acadm or Acadl or Acadvl or Acad9

148. 3-hydroxyacyl-CoA dehydratase (n-C14:0)
   h2o + (2e)-tetradecenoyl coenzyme a <=> (s)-3-hydroxytetradecanoyl-coa  (mitochondrion)
   Genes: Hadha or Echs1 or Ehhadh

149. 3-hydroxyacyl-CoA dehydrogenase (n-C14:0)
   NAD+ + (s)-3-hydroxytetradecanoyl-coa => H+ + NADH + 3-oxotetradecanoyl-coa  (mitochondrion)
   Genes: Hadha or Ehhadh or Hadh or Hsd17b10 or Hadhb

150. acetyl-CoA C-acyltransferase (n-C14:0)
   CoA + 3-oxotetradecanoyl-coa => acetyl-coa + dodecanoyl-coa (n-c12:0coa)  (mitochondrion)
   Genes: Acaa2 or Hadhb or Scp2

151. acyl-CoA dehydrogenase (n-C12:0)
   FAD + dodecanoyl-coa (n-c12:0coa) => FADH2 + trans-dodec-2-enoyl-coa  (mitochondrion)
   Genes: Acadm or Acadl or Acadvl

152. 3-hydroxyacyl-CoA dehydratase (n-C12:0)
   h2o + trans-dodec-2-enoyl-coa <=> (s)-3-hydroxydodecanoyl-coa  (mitochondrion)
   Genes: Hadha

153. 3-hydroxyacyl-CoA dehydrogenase (n-C12:0)
   NAD+ + (s)-3-hydroxydodecanoyl-coa => H+ + NADH + 3-oxododecanoyl-coa  (mitochondrion)
   Genes: Hadha or Ehhadh or Hadh or Hsd17b10 or Hadhb

154. acetyl-CoA C-acyltransferase (n-C12:0)
   CoA + 3-oxododecanoyl-coa => acetyl-coa + decanoyl-coa (n-c10:0coa)  (mitochondrion)
   Genes: Acaa2 or Hadhb

155. mitochondrial acyl-CoA thioesterase (C10:0)
   h2o + decanoyl-coa (n-c10:0coa) => CoA + H+ + decanoate (n-c10:0)  (mitochondrion)
   Genes: Acot7 or Them4 or Acot13

156. fatty-acid--CoA ligase (n-C10:0), mitochondrial
   CoA + atp c10h12n5o13p3 + decanoate (n-c10:0) => amp c10h12n5o7p + diphosphate + decanoyl-coa (n-c10:0coa)  (mitochondrion)
   Genes: LOC100767739 or LOC100755056 or Acsm3 or LOC100767354 or LOC100755162

157. acyl-CoA dehydrogenase (n-C10:0)
   FAD + decanoyl-coa (n-c10:0coa) => FADH2 + trans-dec-2-enoyl-coa  (mitochondrion)
   Genes: Acadm or Acadl or Acadvl

158. dodecenoyl-Coenzyme A delta isomerase
   trans-dodec-2-enoyl-coa <=> 3Z-dodecenoyl-CoA  (mitochondrion)
   Genes: Eci1 or LOC100773350 or Eci2

159. Beta oxidation fatty acid
   h2o + CoA + NAD+ + 3Z-dodecenoyl-CoA => acetyl-coa + H+ + NADH + decanoyl-coa (n-c10:0coa)  (mitochondrion)
   Genes: (Eci1 or LOC100773350 or Eci2) and Hadha and Hadhb

160. trans-Dodec-2-enoyl-CoA reductase Fatty acid elongation in mitochondria EC:1.3.1.38
   NADP+ + dodecanoyl-coa (n-c12:0coa) <=> H+ + NADPH + trans-dodec-2-enoyl-coa  (mitochondrion)
   Genes: Pecr or Mecr

161. trans-Tetradec-2-enoyl-CoA reductase Fatty acid elongation in mitochondria EC:1.3.1.38
   NADP+ + tetradecanoyl-coa (n-c14:0coa) <=> H+ + NADPH + (2e)-tetradecenoyl coenzyme a  (mitochondrion)
   Genes: Pecr or Mecr

162. Beta oxidation of long chain fatty acid
   h2o + CoA + NAD+ + FAD + tetradecanoyl-coa (n-c14:0coa) => acetyl-coa + H+ + NADH + FADH2 + dodecanoyl-coa (n-c12:0coa)  (mitochondrion)
   Genes: Acadl and (Echs1 or Hadh or Hadha) and (Acaa2 or Hadhb)

163. Palmitoyl Coenzyme A:Oxygen 2-Oxidoreductase
   FAD + palmitoyl-coa (n-c16:0coa) => FADH2 + trans-hexadec-2-enoyl-coa  (mitochondrion)
   Genes: Acadm or Acadl or Acadvl or Acad9

164. 3-hydroxyacyl-CoA dehydratase (n-C16:0)
   h2o + trans-hexadec-2-enoyl-coa <=> (s)-3-hydroxyhexadecanoyl-coa  (mitochondrion)
   Genes: Hadha

165. 3-hydroxyacyl-CoA dehydrogenase (n-C16:0)
   NAD+ + (s)-3-hydroxyhexadecanoyl-coa => H+ + NADH + 3-oxohexadecanoyl-coa  (mitochondrion)
   Genes: Hsd17b10 or Hadha or Hadh

166. Beta Oxidation Fatty Acid
   4 h2o + 4 CoA + 4 NAD+ + 3 FAD + trans-hexadec-2-enoyl-coa => 4 acetyl-coa + 4 H+ + 4 NADH + 3 FADH2 + octanoyl-coa (n-c8:0coa)  (mitochondrion)
   Genes: Acadm or Acads

167. Trans-Hexadec-2-Enoyl Coenzyme A Reductase
   NADP+ + palmitoyl-coa (n-c16:0coa) <=> H+ + NADPH + trans-hexadec-2-enoyl-coa  (mitochondrion)
   Genes: Pecr or Mecr

168. 3-hydroxyacyl-CoA dehydratase (n-3,C18:4)
   h2o + (2Z,6Z,9Z,12Z,15Z)-octadecapentenoyl-CoA <=> (S)-3-hydroxy-(6Z,9Z,12Z,15Z)-ocatadecatetraenoyl-CoA  (peroxisome)
   Genes: Hsd17b4 or Ehhadh

169. 3-hydroxyacyl-CoA dehydratase (n-6,C18:3)
   h2o + (2Z,6Z,9Z,12Z)-octadecatetraenoyl-CoA <=> (S)-3-hydroxy-(6Z,9Z,12Z,15Z)-ocatadecatetraenoyl-CoA  (peroxisome)
   Genes: Hsd17b4 or Ehhadh

170. 3-hydroxyacyl-CoA dehydrogenase (n-6,C18:3)
   NAD+ + (S)-3-hydroxy-(6Z,9Z,12Z,15Z)-ocatadecatetraenoyl-CoA => H+ + NADH + 3-oxo-(6Z,9Z,12Z,15Z)-ocatadecatetraenoyl-CoA  (peroxisome)
   Genes: Hsd17b4 or Ehhadh

171. acetyl-CoA C-acyltransferase (n-3,C18:4)
   CoA + 3-oxo-(6Z,9Z,12Z,15Z)-ocatadecatetraenoyl-CoA => acetyl-coa + (4Z,7Z,10Z,13Z)-hexadecatetraenoyl-CoA  (peroxisome)
   Genes: LOC100754813 or LOC100753943

172. acetyl-CoA C-acyltransferase (n-6,C18:3)
   CoA + 3-oxo-(6Z,9Z,12Z,15Z)-ocatadecatetraenoyl-CoA => acetyl-coa + 4z,7z,10z-hexadecatrienoyl coenzyme a  (peroxisome)
   Genes: LOC100754813 or LOC100753943 or Scp2

173. acyl-CoA oxidase (n-6,C16:3)
   o2 + 4z,7z,10z-hexadecatrienoyl coenzyme a => hydrogen peroxide + (2Z,4Z,7Z,10Z)-hexadecatetraenoyl-CoA  (peroxisome)
   Genes: Acox1

174. 2,4 Dienoyl-CoA reductase (n-6,C16:3)
   H+ + NADPH + (2Z,4Z,7Z,10Z)-hexadecatetraenoyl-CoA <=> NADP+ + 3z,7z,10z-hexadecatrienoyl coenzyme a  (peroxisome)
   Genes: Decr2 or Pecr

175. Dodecenoyl-CoA isomerase (n-6,C16:3)
   trans,cis,cis-2,7,10-hexadecatrienoyl-coa <=> 3z,7z,10z-hexadecatrienoyl coenzyme a  (peroxisome)
   Genes: Eci2 or Ehhadh

176. Fatty Acid Beta Oxidation (C16:4->C16:3), Peroxisomal
   H+ + NADPH + (2Z,4Z,7Z,10Z)-hexadecatetraenoyl-CoA => NADP+ + 3,7,10-hexadecatrienoyl coenzyme a  (peroxisome)
   Genes: Decr2

177. Isomerization (C16:3), Peroxisomal
   3,7,10-hexadecatrienoyl coenzyme a => 2,7,10-hexadecatrienoyl coenzyme a  (peroxisome)
   Genes: Ehhadh or Eci2

178. Fatty Acid Beta Oxidation (C16:3->C14:2), Peroxisomal
   h2o + CoA + NAD+ + 2,7,10-hexadecatrienoyl coenzyme a => H+ + acetyl-coa + NADH + cis,cis-myristo-5,8-dienoyl coenzyme a  (peroxisome)
   Genes: Ehhadh and Hsd17b4 and LOC100754813

179. acyl-CoA oxidase (n-6,C14:2)
   o2 + cis,cis-myristo-5,8-dienoyl coenzyme a => hydrogen peroxide + trans-2-cis,cis-5,8-tetradecatrienoyl coenzyme a  (peroxisome)
   Genes: Acox1

180. 3-hydroxyacyl-CoA dehydratase (n-6,C14:2)
   h2o + trans-2-cis,cis-5,8-tetradecatrienoyl coenzyme a <=> 3(s)-hydroxy-5z,8z-tetradecadienoyl coenzyme a  (peroxisome)
   Genes: Hsd17b4 or Ehhadh

181. 3-hydroxyacyl-CoA dehydrogenase (n-6,C14:2)
   NAD+ + 3(s)-hydroxy-5z,8z-tetradecadienoyl coenzyme a => H+ + NADH + 3-oxo-cis,cis-5,8-tetradecadienoyl-coa  (peroxisome)
   Genes: Hsd17b4 or Ehhadh

182. acetyl-CoA C-acyltransferase (n-6,C14:2)
   CoA + 3-oxo-cis,cis-5,8-tetradecadienoyl-coa => acetyl-coa + cis,cis-3,6-dodecadienoyl coenzyme a  (peroxisome)
   Genes: LOC100754813 or LOC100753943

183. Dodecenoyl-CoA isomerase (n-6,C14:2)
   (2-trans,6-cis)-dodeca-2,6-dienoyl-CoA <=> cis,cis-3,6-dodecadienoyl coenzyme a  (peroxisome)
   Genes: Eci2 or Ehhadh

184. Isomerization (C12:2), Peroxisomal
   cis,cis-3,6-dodecadienoyl coenzyme a => 2,6-dodecadienoyl coenzyme a  (peroxisome)
   Genes: Ehhadh or Eci2

185. Fatty Acid Beta Oxidation (C12:2->C10:1), Peroxisomal
   h2o + CoA + NAD+ + 2,6-dodecadienoyl coenzyme a => H+ + acetyl-coa + NADH + 4-cis-decenoyl-coa (c10:1 fatty acyl-coa, derived from c18:2)  (peroxisome)
   Genes: Ehhadh and Hsd17b4 and LOC100754813

Subsystem: FATTY ACID METABOLISM